Teichoic acid biosynthesis - Methylophilus sp. DW102
KEGG pathway medz00552
Organism: Methylophilus sp. DW102 (Prokaryotes > Bacteria > Betaproteobacteria > Methylophilus)
Genes are placed on KEGG's reference pathway by orthology. The organism may not use every step.
Only part of this genome's gene assignments is listed here.
Class: Metabolism > Glycan biosynthesis and metabolism

## Reactions
  di-trans,poly-cis-Undecaprenyl diphosphate => di-trans,poly-cis-Undecaprenyl phosphate. di-trans,poly-cis-Undecaprenyl diphosphate + H2O <=> di-trans,poly-cis-Undecaprenyl phosphate + Orthophosphate (R05627, EC 3.6.1.27). Catalysed by undecaprenyl-diphosphatase: MTDW_01010; undecaprenyl-diphosphatase: MTDW_18390.
  UDP-D-glucose + 1,2-Diacyl-sn-glycerol => alpha-Glc-DAG. UDP-D-glucose + 1,2-Diacyl-sn-glycerol <=> UDP + alpha-Glc-DAG (R12902, EC 2.4.1.337). Catalysed by 1,2-diacylglycerol 3-alpha-glucosyltransferase: MTDW_18130.
